KBase model GCF_000730385.1: Porphyrin and chlorophyll metabolism
Organism: Alteromonas australica
24 reactions and 16 genes.
The model file names no subsystems; reactions are grouped by the subsystem or pathway that their identifiers have in BiGG, VMH, KEGG or MetaCyc, so a group may be only a fragment of its pathway.

reaction | equation | compartment | EC | gene rule | PMID
Uroporphyrinogen I carboxy-lyase | 4 H+ + UroporphyrinogenI <=> 4 CO2 + CoproporphyrinogenI | cytosol | 4.1.1.37 | hemE | -
adenosylcobyric acid:(R)-1-aminopropan-2-yl phosphate ligase | ATP + (R)-1-Aminopropan-2-yl phosphate + Adenosylcobyric acid <=> ADP + Phosphate + H+ + Adenosyl cobinamide phosphate | cytosol | 6.3.1.10 | EP13_RS14645 | -
Adenosyl cobinamide phosphate guanyltransferase | GTP + Adenosyl cobinamide phosphate => PPi + H+ + Adenosylcobinamide-GDP | cytosol | 2.7.7.62 | - | -
Adenosylcobalamin 5'-phosphate synthase | alpha-Ribazole + Adenosylcobinamide-GDP => H+ + GMP + Calomide | cytosol | 2.7.8.26 | - | -
5-aminolevulinate hydro-lyase (adding 5-aminolevulinate and cyclizing; porphobilinogen-forming) | 2 5-Aminolevulinate => 2 H2O + H+ + Porphobilinogen | cytosol | 4.2.1.24 | hemB | -
porphobilinogen:(4-[2-carboxyethyl]-3-[carboxymethyl]pyrrol-2-yl)methyltransferase (hydrolysing) | H2O + 4 Porphobilinogen => 4 NH3 + Hydroxymethylbilane | cytosol | 2.5.1.61, 4.3.1.8 | hemC | -
Hydroxymethylbilane hydro-lyase(cyclizing) | Hydroxymethylbilane <=> H2O + UroporphyrinogenIII | cytosol | 4.2.1.75 | EP13_RS00625 | -
Uroporphyrinogen-III carboxy-lyase | 4 H+ + UroporphyrinogenIII <=> 4 CO2 + CoproporphyrinogenIII | cytosol | 4.1.1.37 | hemE | -
coproporphyrinogen-III:S-adenosyl-L-methionine oxidoreductase(decarboxylating) | 2 S-Adenosyl-L-methionine + CoproporphyrinogenIII <=> 2 CO2 + 2 L-Methionine + ProtoporphyrinogenIX + 2 5'-Deoxyadenosine | cytosol | 1.3.98.3, 1.3.99.22 | hemN | -
Coproporphyrinogen:oxygen oxidoreductase(decarboxylating) | O2 + 2 H+ + CoproporphyrinogenIII <=> 2 H2O + 2 CO2 + ProtoporphyrinogenIX | cytosol | 1.3.3.3 | hemF | -
Protoporphyrinogen-IX:oxygen oxidoreductase | 3 O2 + 2 ProtoporphyrinogenIX => 6 H2O + 2 Protoporphyrin | cytosol | 1.3.3.4 | - | -
protoheme ferro-lyase (protoporphyrin-forming) | Protoporphyrin + Fe2+ <=> Heme + 2 H+ | cytosol | 4.99.1.1 | hemH | -
protoheme IX farnesyltransferase | H2O + Heme + Farnesyldiphosphate <=> PPi + H+ + hemeO | cytosol | 2.5.1.- | cyoE | -
(S)-4-Amino-5-oxopentanoate 4,5-aminomutase | 5-Aminolevulinate <=> L-Glutamate1-semialdehyde | cytosol | 5.4.3.8 | hemL | -
L-glutamate-semialdehyde: NADP+ oxidoreductase(L-glutamyl-tRNA(Glu)-forming) | NADPH + H+ + L-Glutamyl-tRNA-Glu <=> NADP + L-Glutamate1-semialdehyde + tRNA-Glu | cytosol | 1.2.1.70 | hemA | -
L-Glutamate:tRNA(Glu) ligase (AMP-forming) | ATP + L-Glutamate + tRNA-Glu => PPi + AMP + H+ + L-Glutamyl-tRNA-Glu | cytosol | 6.1.1.17, 6.1.1.24 | gltX | -
S-Adenosyl-L-methionine:uroporphyrin-III C-methyltransferase | 2 H+ + Siroheme <=> Sirohydrochlorin + Fe2+ | cytosol | 4.99.1.4 | cysG and cobA | -
Fe(II):oxygen oxidoreductase | O2 + 4 H+ + 4 Fe2+ <=> 2 H2O + 4 fe3 | cytosol | 1.16.3.1 | dps and EP13_RS02550 | -
adenosylcobyric acid:(R)-1-aminopropan-2-ol ligase (ADP-forming) | ATP + 1-Aminopropan-2-ol + Adenosylcobyric acid <=> ADP + Phosphate + H+ + Adenosyl cobinamide | cytosol | 6.3.1.10 | EP13_RS14645 | -
Adenosyl cobinamide kinase | ATP + Adenosyl cobinamide => ADP + H+ + Adenosyl cobinamide phosphate | cytosol | 2.7.1.156 | - | -
ATP:cobinamide Cobeta-adenosyltransferase | ATP + H+ + Cobinamide => Triphosphate + Adenosyl cobinamide | cytosol | 2.5.1.17 | - | -
S-Adenosyl-L-methionine:uroporphyrin-III C-methyltransferase | NAD + Precorrin 2 => NADH + 2 H+ + Sirohydrochlorin | cytosol | 1.3.1.76 | - | -
Nicotinate-nucleotide:dimethylbenzimidazole phospho-D-ribosyltransferase | Nicotinate ribonucleotide + Dimethylbenzimidazole => H+ + Niacin + alpha-Ribazole 5'-phosphate | cytosol | 2.4.2.21 | - | -
alpha-ribazole 5-phosphate phosphatase | H2O + alpha-Ribazole 5'-phosphate => Phosphate + alpha-Ribazole | cytosol | 3.1.3.73 | - | -

Genes: hemE, EP13_RS14645, hemC, EP13_RS00625, gltX, hemB, hemL, hemN, cyoE, hemF, dps, EP13_RS02550, cysG, cobA, hemA, hemH